C5-Branched dibasic acid metabolism in Caulobacter segnis (strain ATCC 21756 / DSM 7131 / JCM 7823 / NBRC 15250 / LMG 17158 / TK0059)
Subsystem of Path2Models BMID000000141925, a genome-scale metabolic model of Caulobacter segnis (strain ATCC 21756 / DSM 7131 / JCM 7823 / NBRC 15250 / LMG 17158 / TK0059). It holds 8 reactions and 12 genes.
The model assigns no subsystems; reactions are grouped by the KEGG pathway of their KEGG reaction, so a group may be only a fragment of its pathway. Arrows are two-way because the pipeline did not curate directions.

1. R03898, EC 4.2.1.35
   H2O + citraconate(2-) <=> D-erythro-3-methylmalate(2-)  (intracellular)
   Genes: Cseg_3958 or Cseg_3959

2. (2R,3S)-3-methylmalate:NAD+ oxidoreductase, EC 1.1.1.85, 1.1.1.n5
   NADH(2-) + CO(2) + 2-oxobutanoate <=> D-erythro-3-methylmalate(2-) + NAD(+)  (intracellular)
   Genes: Cseg_3961

3. (R)-2-Methylmalate hydro-lyase, EC 4.2.1.35
   H2O + citraconate(2-) <=> D-citramalate(2-)  (intracellular)
   Genes: Cseg_3958 or Cseg_3959

4. pyruvate:pyruvate acetaldehydetransferase (decarboxylating), EC 2.2.1.6, 4.1.3.18
   H(+) + 2 pyruvate <=> CO(2) + 2-acetyllactate  (intracellular)
   Genes: Cseg_0371 or Cseg_1321 or Cseg_1322 or MetaCyc_GHVG_1343_MONOMER or MetaCyc_GHVG_1344_MONOMER

5. R05076
   H2O + mesaconyl-C1-CoA <=> (2R,3S)-β-methylmalyl-CoA  (intracellular)
   Genes: Cseg_4148

6. L-erythro-3-Methylmalyl-CoA glyoxylate-lyase (propanoyl-CoA-forming), EC 4.1.3.24
   glyoxylate + propionyl-CoA(4-) <=> (2R,3S)-β-methylmalyl-CoA  (intracellular)
   Genes: Cseg_3490

7. Itaconate:CoA ligase (ADP-forming), EC 6.2.1.5
   CoA + itaconate(2-) + ATP <=> itaconyl-CoA(5-) + ADP + phosphate  (intracellular)
   Genes: Cseg_3806 or Cseg_3807

8. (3S)-citramalyl-CoA pyruvate-lyase (acetyl-CoA-forming), EC 4.1.3.22, 4.1.3.24, 4.1.3.25
   acetyl-CoA(4-) + pyruvate <=> (3S)-citramalyl-CoA(5-)  (intracellular)
   Genes: Cseg_3490